One subsystem of Recon3D (esig626/Metabolic_Networks), a genome-scale metabolic model of Homo sapiens: 5 reactions and 2 genes.

1. UDP-D-Glucuronate Decarboxylase, Golgi Apparatus, EC 4.1.1.35
   H+ + Uridine-5'-Diphosphate-Glucuronate -> CO2 + Uridine-5'-Diphosphate-Alpha-D-Xylose  (Golgi apparatus)
   Genes: UXS1
   Evidence: PMID 11877387, 4293108, 8496172

2. Glucose-1-Phosphate Thymidylyltransferase, EC 2.7.7.24
   H+ + D-Glucose 1-Phosphate + Deoxythymidine-5'-Triphosphate -> Diphosphate + Deoxythymidine-5'Diphosphate-Glucose  (cytosol)

3. DTDPglucose 4, 6-Dehydratase, EC 4.2.1.46
   Deoxythymidine-5'Diphosphate-Glucose -> H2O + Deoxythymidine-5'Diphosphate-4-Dehydro-6-Deoxy-Alpha-D-Glucose  (cytosol)
   Genes: TGDS
   Evidence: PMID 12477932

4. DTDP-4-Dehydrorhamnose 3, 5-Epimerase, EC 5.1.3.13
   Deoxythymidine-5'Diphosphate-4-Dehydro-6-Deoxy-Alpha-D-Glucose -> Dtdp-4-Dehydro-6-Deoxy-L-Mannose  (cytosol)
   Evidence: PMID 9893952

5. DTDP-4-Dehydrorhamnose Reductase, EC 1.1.1.133
   H+ + NADPH + Dtdp-4-Dehydro-6-Deoxy-L-Mannose -> NADP+ + Dtdp-L-Rhamnose  (cytosol)
   Evidence: PMID 9893952

Genes: UXS1, TGDS

Subsystem: Nucleotide sugar metabolism